# Galactose metabolism - Salmonella enterica subsp. enterica serovar Agona SL483
KEGG pathway sea00052
Organism: Salmonella enterica subsp. enterica serovar Agona SL483 (Prokaryotes > Bacteria > Enterobacteria > Salmonella)
Genes are placed on KEGG's reference pathway by orthology. The organism may not use every step.
Class: Metabolism > Carbohydrate metabolism

## Galactose degradation, Leloir pathway, galactose => alpha-D-glucose-1P (module M00632, complete in this genome)
1. D-Galactose <=> alpha-D-Galactose (R10619, EC 5.1.3.3). Catalysed by aldose 1-epimerase: galM (SeAg_B0809).
2. alpha-D-Galactose => alpha-D-Galactose 1-phosphate. ATP + alpha-D-Galactose <=> ADP + alpha-D-Galactose 1-phosphate (R01092, EC 2.7.1.6). Catalysed by galactokinase: galK (SeAg_B0810).
3. alpha-D-Galactose 1-phosphate + UDP-glucose <=> UDP-alpha-D-galactose + D-Glucose 1-phosphate. UDP-glucose + alpha-D-Galactose 1-phosphate <=> D-Glucose 1-phosphate + UDP-alpha-D-galactose (R00955, EC 2.7.7.12). Catalysed by UDPglucose--hexose-1-phosphate uridylyltransferase: galT (SeAg_B0811).
4. UDP-alpha-D-galactose <=> UDP-glucose. UDP-glucose <=> UDP-alpha-D-galactose (R00291, EC 5.1.3.2). Catalysed by UDP-glucose 4-epimerase: galE (SeAg_B0812).

## Further reactions
D-Tagatose 6-phosphate <=> D-Tagatose 1,6-bisphosphate. D-Tagatose 6-phosphate + ATP <=> D-Tagatose 1,6-bisphosphate + ADP (R03236, EC 2.7.1.11). Catalysed by 6-phosphofructokinase 1: pfkA (SeAg_B4308); 6-phosphofructokinase 2: pfkB (SeAg_B1845).
D-Tagatose 1,6-bisphosphate <=> Glycerone phosphate + D-Glyceraldehyde 3-phosphate (R01069, EC 4.1.2.40). Catalysed by tagatose 1,6-diphosphate aldolase GatY/KbaY: SeAg_B3443; D-tagatose-1,6-bisphosphate aldolase subunit GatZ/KbaZ: SeAg_B3444.
D-Tagatose 6-phosphate <=> D-Tagatose 1,6-bisphosphate. CTP + D-Tagatose 6-phosphate <=> CDP + D-Tagatose 1,6-bisphosphate (R03237, EC 2.7.1.11). Catalysed by 6-phosphofructokinase 1: pfkA; 6-phosphofructokinase 2: pfkB.
D-Tagatose 6-phosphate <=> D-Tagatose 1,6-bisphosphate. UTP + D-Tagatose 6-phosphate <=> UDP + D-Tagatose 1,6-bisphosphate (R03238, EC 2.7.1.11). Catalysed by 6-phosphofructokinase 1: pfkA; 6-phosphofructokinase 2: pfkB.
D-Tagatose 6-phosphate <=> D-Tagatose 1,6-bisphosphate. ITP + D-Tagatose 6-phosphate <=> IDP + D-Tagatose 1,6-bisphosphate (R03239, EC 2.7.1.11). Catalysed by 6-phosphofructokinase 1: pfkA; 6-phosphofructokinase 2: pfkB.
Galactitol => Galactitol 1-phosphate. Galactitol + Protein N(pi)-phospho-L-histidine <=> Galactitol 1-phosphate + Protein histidine (R05570, EC 2.7.1.200). Catalysed by galactitol PTS system EIIA component: SeAg_B1545, SeAg_B3445, SeAg_B4010; galactitol PTS system EIIB component: SeAg_B1548, SeAg_B3446, SeAg_B4009; galactitol PTS system EIIC component: SeAg_B1547, SeAg_B3447, SeAg_B4008.
Galactitol 1-phosphate => D-Tagatose 6-phosphate. Galactitol 1-phosphate + NAD+ <=> D-Tagatose 6-phosphate + NADH + H+ (R05571, EC 1.1.1.251). Catalysed by galactitol-1-phosphate 5-dehydrogenase: SeAg_B3448.
D-Galactose <=> D-Tagatose (R13545, EC 5.3.1.4). Catalysed by L-arabinose isomerase: araA (SeAg_B0113).
alpha-D-Glucose <=> alpha-D-Glucose 6-phosphate. ATP + alpha-D-Glucose <=> ADP + alpha-D-Glucose 6-phosphate (R01786, EC 2.7.1.2). Catalysed by glucokinase: glk (SeAg_B2546).
alpha-D-Galactosyl-(1->3)-1D-myo-inositol <=> D-Galactose + myo-Inositol. alpha-D-Galactosyl-(1->3)-1D-myo-inositol + H2O <=> myo-Inositol + D-Galactose (R01194, EC 3.2.1.22). Catalysed by alpha-galactosidase: SeAg_B4562.
Raffinose => Sucrose. Raffinose + H2O <=> D-Galactose + Sucrose (R01103, EC 3.2.1.22). Catalysed by alpha-galactosidase: SeAg_B4562.
Sucrose => D-Glucose + D-Fructose. Sucrose + H2O <=> D-Fructose + D-Glucose (R00801, EC 3.2.1.20). Catalysed by alpha-glucosidase: SeAg_B0440.
Melibiose => D-Galactose + D-Glucose. Melibiose + H2O <=> D-Galactose + D-Glucose (R01101, EC 3.2.1.22). Catalysed by alpha-galactosidase: SeAg_B4562.
Stachyose => D-Galactose + Raffinose. Stachyose + H2O <=> Raffinose + D-Galactose (R03634, EC 3.2.1.22). Catalysed by alpha-galactosidase: SeAg_B4562.
D-Gal alpha 1->6D-Gal alpha 1->6D-Glucose => Melibiose + D-Galactose. D-Gal alpha 1->6D-Gal alpha 1->6D-Glucose + H2O <=> D-Galactose + Melibiose (R05549, EC 3.2.1.22). Catalysed by alpha-galactosidase: SeAg_B4562.
D-Glucose 1-phosphate <=> UDP-glucose. UTP + D-Glucose 1-phosphate <=> Diphosphate + UDP-glucose (R00289, EC 2.7.7.9). Catalysed by UTP--glucose-1-phosphate uridylyltransferase: galU (SeAg_B1393), galF (SeAg_B2223).
D-Glucose 1-phosphate <=> alpha-D-Glucose 6-phosphate (R00959, EC 5.4.2.2). Catalysed by phosphoglucomutase: pgm (SeAg_B0745).
3-beta-D-Galactosyl-sn-glycerol <=> Glycerol + D-Galactose. 3-beta-D-Galactosyl-sn-glycerol + H2O <=> D-Galactose + Glycerol (R01104, EC 3.2.1.22). Catalysed by alpha-galactosidase: SeAg_B4562.
Epimelibiose <=> D-Mannose + D-Galactose. Epimelibiose + H2O <=> D-Mannose + D-Galactose (R01329, EC 3.2.1.22). Catalysed by alpha-galactosidase: SeAg_B4562.
Melibiitol <=> D-Sorbitol + D-Galactose. Melibiitol + H2O <=> D-Sorbitol + D-Galactose (R02926, EC 3.2.1.22). Catalysed by alpha-galactosidase: SeAg_B4562.

## Modules complete in this genome
Galactose degradation, Leloir pathway, galactose => alpha-D-glucose-1P (M00632)
UDP-Gal biosynthesis, Gal => UDP-Gal (M00554)
